C_acetobutylicum (DriesClose/Validation-PaRMMoSaHN): TCA cycle I (prokaryotic)
Organism: an organism or community that the file does not name
24 reactions and 9 genes.

reaction | equation | compartment | EC | gene rule | PMID
acetyl-CoA:oxaloacetate C-acetyltransferase (thioester-hydrolysing) | H2O + Acetyl-CoA + Oxaloacetate -> H+ + CoA + Citrate | cytosol | 2.3.3.3, 2.3.3.16, 2.3.3.1, 4.1.3.7 | BCPNCO_05135 | -
citrate hydroxymutase | Citrate <-> Isocitrate | cytosol | 4.2.1.3, 4.2.1.4 | BCPNCO_05140 | -
Isocitrate:NADP+ oxidoreductase (decarboxylating) | NADP + Isocitrate -> CO2 + 2-Oxoglutarate + NADPH | cytosol | 1.1.1.42 | BCPNCO_05145 | -
Isocitrate:NADP+ oxidoreductase (decarboxylating) | NADP + Isocitrate <-> H+ + NADPH + Oxalosuccinate | cytosol | 1.1.1.42 | BCPNCO_05145 | -
oxalosuccinate carboxy-lyase (2-oxoglutarate-forming) | H+ + Oxalosuccinate -> CO2 + 2-Oxoglutarate | cytosol | 1.1.1.42 | BCPNCO_05145 | -
Isocitrate:NADP+ oxidoreductase | NADP + D-threo-Isocitric acid <-> H+ + NADPH + Oxalosuccinate | cytosol | 1.1.1.42 | BCPNCO_05145 | -
Isocitrate:NADP+ oxidoreductase | NADP + D-erythro-Isocitric acid <-> H+ + NADPH + Oxalosuccinate | cytosol | 1.1.1.42 | BCPNCO_05145 | -
isocitrate hydro-lyase (cis-aconitate-forming) | Isocitrate <-> H2O + cis-Aconitate | cytosol | 4.2.1.3, 4.2.1.4 | BCPNCO_05140 | -
citrate hydro-lyase (cis-aconitate-forming) | Citrate <-> H2O + cis-Aconitate | cytosol | 4.2.1.3, 4.2.1.4 | BCPNCO_05140 | -
isocitrate hydro-lyase (cis-aconitate-forming) | D-threo-Isocitric acid <-> H2O + cis-Aconitate | cytosol | 4.2.1.3, 4.2.1.4 | BCPNCO_05140 | -
isocitrate hydro-lyase (cis-aconitate-forming) | D-erythro-Isocitric acid <-> H2O + cis-Aconitate | cytosol | 4.2.1.3, 4.2.1.4 | BCPNCO_05140 | -
citrate hydroxymutase | Citrate <-> D-threo-Isocitric acid | cytosol | 4.2.1.3, 4.2.1.4 | BCPNCO_05140 | -
Isocitrate:NADP+ oxidoreductase (decarboxylating) | NADP + D-threo-Isocitric acid -> CO2 + 2-Oxoglutarate + NADPH | cytosol | 1.1.1.42 | BCPNCO_05145 | -
citrate hydroxymutase | Citrate <-> D-erythro-Isocitric acid | cytosol | 4.2.1.3, 4.2.1.4 | BCPNCO_05140 | -
Isocitrate:NADP+ oxidoreductase (decarboxylating) | NADP + D-erythro-Isocitric acid -> CO2 + 2-Oxoglutarate + NADPH | cytosol | 1.1.1.42 | BCPNCO_05145 | -
(S)-malate hydro-lyase (fumarate-forming) | L-Malate <-> H2O + Fumarate | cytosol | 4.2.1.2 | BCPNCO_01520 or BCPNCO_08550 | -
fumarate reductase | Fumarate + Menaquinol 8 -> Succinate + Menaquinone 8 | cytosol | 1.3.5.1 | BCPNCO_00580 | -
Succinate:CoA ligase (ADP-forming) | ATP + CoA + Succinate <-> Phosphate + ADP + Succinyl-CoA | cytosol | 6.2.1.5 | BCPNCO_19940 and BCPNCO_19945 | -
fumarate reductase complex (i.e. FRD, involved in anaerobic respiration, repressed in aerobic respiration) | Succinate + Ubiquinone-8 -> Fumarate + Ubiquinol-8 | cytosol | 1.3.5.1 | BCPNCO_05410 | -
fumarate reductase | Fumarate + 2-Demethylmenaquinol 8 -> Succinate + 2-Demethylmenaquinone 8 | cytosol | 1.3.5.1 | BCPNCO_00580 | -
Succinic dehydrogenase | Succinate + Ubiquinone-6 -> Fumarate + Ubiquinol-6 | cytosol | 1.3.5.1 | BCPNCO_05410 | -
succinate dehydrogenase (menaquinol 7:0 proton) | Fumarate [cytosol] + mql7 [extracellular space] <-> Succinate [cytosol] + Menaquinone 7 [extracellular space] | several | 1.3.5.1 | BCPNCO_00580 | -
succinate dehydrogenase (methylmenaquinol 7: 0proton) | Fumarate [cytosol] + methymenaquinol 7 [extracellular space] -> Succinate [cytosol] + methylmenaquinone 7 [extracellular space] | several | 1.3.5.1 | BCPNCO_00580 | -
Itaconate:CoA ligase (ADP-forming) | H+ + ATP + CoA + Itaconate <-> Phosphate + ADP + Itaconyl-CoA | cytosol | 6.2.1.5 | BCPNCO_19940 and BCPNCO_19945 | -